Glutathione metabolism in Escherichia coli 5905
Subsystem of AGORA2 Escherichia coli 5905, a genome-scale metabolic model of Escherichia coli 5905, version 2.01. It holds 12 reactions and 24 genes.

1. Alanyl Aminopeptidase (Cys-Gly), EC 3.4.11.1, 3.4.11.2, 3.4.11.23, 3.4.13.-, 3.4.13.18
   L-cysteinylglycine + H2O => L-cysteine + Glycine  (cytosol)
   Genes: (WP_001018194.1 or BE22_RS23495) or BE22_RS24860 or BE22_RS09325 or BE22_RS19135 or BE22_RS23040 or (BE22_RS32625 or BE22_RS32620) or (BE22_RS08555 or WP_000133587.1) or (BE22_RS24670 or BE22_RS32620 or BE22_RS32625)

2. Gamma-Glutamylcysteine Synthetase, EC 6.3.2.2
   ATP + L-cysteine + L-glutamate => ADP + gamma-L-Glutamyl-L-cysteine + H+ + phosphate  (cytosol)
   Genes: WP_000611784.1 or BE22_RS07815

3. Glutathione Synthetase, EC 6.3.2.3
   ATP + gamma-L-Glutamyl-L-cysteine + Glycine => ADP + Reduced glutathione + H+ + phosphate  (cytosol)
   Genes: WP_000593272.1 or BE22_RS06465

4. Glutathione: 15-HPETE oxidoreductase
   15(S)-HPETE(1-) + 2 Reduced glutathione <=> Oxidized glutathione + H2O + (15S)-15-Hydroxy-5,8,11-cis-13-trans-eicosatetraenoate  (cytosol)
   Genes: BE22_RS13245 or WP_001154193.1

5. glutathione disulfide reductase, EC 1.8.1.7
   2 Reduced glutathione + NADP+ <=> Oxidized glutathione + H+ + NADPH  (cytosol)
   Genes: BE22_RS03550

6. Glutathione Peroxidase, EC 1.11.1.9
   2 Reduced glutathione + Hydrogen peroxide => Oxidized glutathione + 2 H2O  (cytosol)
   Genes: (WP_001154193.1 or BE22_RS13245) or (WP_001154193.1 or BE22_RS13245)

7. Glutathione:poly(4-glutamyl-cysteinyl)glycine 4-glutamylcysteinyltransferase
   (gamma-Glutamylcysteine)n-glycine + Reduced glutathione <=> [Glu(-Cys)]n+1-Gly + Glycine  (cytosol)
   Genes: WP_000595065.1

8. 5-Oxoproline Amidohydrolase (ATP-Hydrolysing) (Ir), EC 3.5.2.9
   5-oxoprolinate + ATP + 2 H2O => ADP + L-glutamate + H+ + phosphate  (cytosol)
   Genes: BE22_RS06510 or WP_000105558.1

9. (5-Glutamyl)-peptide:amino-acid 5-glutamyltransferase, EC 2.3.2.2
   L-3-Cyanoalanine + L-glutamate + H+ <=> gamma-Glutamyl-beta-cyanoalanine + H2O  (cytosol)
   Genes: BE22_RS03940

10. (5-Glutamyl)-peptide:amino-acid 5-glutamyltransferase, EC 2.3.2.2
   L-3-Cyanoalanine + L-glutamate + 2 H+ => gamma-Glutamyl-3-aminopropiononitrile + CO2 + H2O  (cytosol)
   Genes: BE22_RS03940

11. Gamma-glutamyltransferase, EC 2.3.2.2
   L-cysteinylglycine + L-glutamate => Reduced glutathione + H2O  (cytosol)
   Genes: BE22_RS03940

12. trypanothione:hydroperoxide oxidoreductase
   N1,N8-Bis(glutathionyl)spermidine + Hydroperoxide <=> H2O + ROH + Trypanothione disulfide  (cytosol)
   Genes: WP_001068684.1 or WP_000152320.1